A KEGG organism pathway
Organism: Salmonella enterica subsp. enterica serovar Newport USMARC-S3124.1 (Prokaryotes > Bacteria > Enterobacteria > Salmonella) (part 5 of 10)
The steps and any description are KEGG's general ones. This genome's genes are matched to them by orthology.

## Reaction sequence 54
Step 4: Sulfite <=> Hydrogen sulfide. Hydrogen sulfide + 3 NADP+ + 3 H2O <=> Sulfite + 3 NADPH + 3 H+ (R00858, EC 1.8.1.2). Catalysed by sulfite reductase (NADPH) flavoprotein alpha-component: SN31241_40470; sulfite reductase (NADPH) hemoprotein beta-component: SN31241_40460; anaerobic sulfite reductase subunit C: SN31241_36590; anaerobic sulfite reductase subunit A: SN31241_36570; anaerobic sulfite reductase subunit B: SN31241_36580.

## Reaction sequence 55
Step 1: Glycine + Lipoylprotein <=> [Protein]-S8-aminomethyldihydrolipoyllysine + CO2 (R03425, EC 1.4.4.2). Catalysed by glycine cleavage system P protein (glycine dehydrogenase): SN31241_41670.
Step 2: [Protein]-S8-aminomethyldihydrolipoyllysine + Tetrahydrofolate <=> Dihydrolipoylprotein + 5,10-Methylenetetrahydrofolate + Ammonia (R04125, EC 2.1.2.10). Catalysed by glycine cleavage system T protein (aminomethyltransferase): SN31241_41690.
Step 3: Dihydrolipoylprotein <=> Lipoylprotein. Dihydrolipoylprotein + NAD+ <=> Lipoylprotein + NADH + H+ (R03815, EC 1.8.1.4). Catalysed by dihydrolipoyl dehydrogenase: SN31241_11400.
Step 4: From the substrate of step 2: Glycine + Tetrahydrofolate <=> Ammonia + 5,10-Methylenetetrahydrofolate. Glycine + Tetrahydrofolate + NAD+ <=> 5,10-Methylenetetrahydrofolate + Ammonia + CO2 + NADH + H+ (R01221, EC 1.4.1.27). Catalysed by glycine cleavage system P protein (glycine dehydrogenase): SN31241_41670; dihydrolipoyl dehydrogenase: SN31241_11400; glycine cleavage system T protein (aminomethyltransferase): SN31241_41690; glycine cleavage system H protein: SN31241_41680.

## Reaction sequence 56
Step 1: D-Galactose <=> alpha-D-Galactose (R10619, EC 5.1.3.3). Catalysed by aldose 1-epimerase: SN31241_17720, SN31241_47180.
Step 2: alpha-D-Galactose <=> alpha-D-Galactose 1-phosphate. ATP + alpha-D-Galactose <=> ADP + alpha-D-Galactose 1-phosphate (R01092, EC 2.7.1.6). Catalysed by galactokinase: SN31241_17730.
Step 3: alpha-D-Galactose 1-phosphate + UDP-glucose <=> UDP-alpha-D-galactose + D-Glucose 1-phosphate. UDP-glucose + alpha-D-Galactose 1-phosphate <=> D-Glucose 1-phosphate + UDP-alpha-D-galactose (R00955, EC 2.7.7.12). Catalysed by UDPglucose--hexose-1-phosphate uridylyltransferase: SN31241_17740.
Step 4: UDP-alpha-D-galactose <=> UDP-glucose. UDP-glucose <=> UDP-alpha-D-galactose (R00291, EC 5.1.3.2). Catalysed by UDP-glucose 4-epimerase: SN31241_17750.

## Reaction sequence 57
Step 1: 3-Methyl-2-oxobutanoic acid + Acetyl-CoA <=> alpha-Isopropylmalate. alpha-Isopropylmalate + CoA <=> Acetyl-CoA + 3-Methyl-2-oxobutanoic acid + H2O (R01213, EC 2.3.3.13). Catalysed by 2-isopropylmalate synthase: SN31241_10970.
Step 2: alpha-Isopropylmalate => (2R,3S)-3-Isopropylmalate. alpha-Isopropylmalate <=> 2-Isopropylmaleate + H2O (R03968, EC 4.2.1.33). Catalysed by 3-isopropylmalate/(R)-2-methylmalate dehydratase large subunit: SN31241_10950, SN31241_13260; 3-isopropylmalate/(R)-2-methylmalate dehydratase small subunit: SN31241_10940, SN31241_13270. Then: (2R,3S)-3-Isopropylmalate <=> 2-Isopropylmaleate + H2O (R04001, EC 4.2.1.33). Catalysed by 3-isopropylmalate/(R)-2-methylmalate dehydratase large subunit: SN31241_10950, SN31241_13260; 3-isopropylmalate/(R)-2-methylmalate dehydratase small subunit: SN31241_10940, SN31241_13270.
Step 3: (2R,3S)-3-Isopropylmalate <=> 4-Methyl-2-oxopentanoate. (2R,3S)-3-Isopropylmalate + NAD+ <=> (2S)-2-Isopropyl-3-oxosuccinate + NADH + H+ (R04426, EC 1.1.1.85). Catalysed by 3-isopropylmalate dehydrogenase: SN31241_10960. Then: 4-Methyl-2-oxopentanoate + CO2 <=> (2S)-2-Isopropyl-3-oxosuccinate (R01652). Non-enzymatic.

## Reaction sequence 58 (genes listed for only part of it)
Step 1: Acetyl-CoA <=> Malonyl-CoA. ATP + Acetyl-CoA + HCO3- <=> ADP + Orthophosphate + Malonyl-CoA (R00742, EC 6.4.1.2). Catalysed by acetyl-CoA carboxylase, biotin carboxylase subunit: SN31241_45040; acetyl-CoA carboxylase carboxyl transferase subunit alpha: SN31241_12270; acetyl-CoA carboxylase carboxyl transferase subunit beta: SN31241_34730; acetyl-CoA carboxylase biotin carboxyl carrier protein: SN31241_45030.
Step 2: Malonyl-CoA <=> Malonyl-[acyl-carrier protein]. Malonyl-CoA + Acyl-carrier protein <=> CoA + Malonyl-[acyl-carrier protein] (R01626, EC 2.3.1.39). Catalysed by [acyl-carrier-protein] S-malonyltransferase: SN31241_22620.
Step 3: From the substrate of step 1: Acetyl-CoA <=> Acetyl-[acyl-carrier protein]. Reaction R01624. No gene is listed for this step.
Step 4: Acetyl-[acyl-carrier protein] + Malonyl-[acyl-carrier protein] <=> Acetoacetyl-[acp]. Reaction R04355 (SN31241_34860, SN31241_22650), as in step 1 of reaction sequence 1.
* Alternative to steps 3-4: Acetyl-CoA + Malonyl-[acyl-carrier protein] <=> Acetoacetyl-[acp]. Acetyl-CoA + Malonyl-[acyl-carrier protein] <=> Acetoacetyl-[acp] + CoA + CO2 (R10707, EC 2.3.1.180). Catalysed by 3-oxoacyl-[acyl-carrier-protein] synthase III: SN31241_22610.

## Reaction sequence 59
Step 1: Pyruvate + Thiamin diphosphate => 2-(alpha-Hydroxyethyl)thiamine diphosphate. Pyruvate + Thiamin diphosphate <=> 2-(alpha-Hydroxyethyl)thiamine diphosphate + CO2 (R00014, EC 1.2.4.1, 2.2.1.6). Catalysed by pyruvate dehydrogenase E1 component: SN31241_11380; acetolactate synthase I/II/III large subunit: SN31241_10990, SN31241_48190, SN31241_800; acetolactate synthase I/III small subunit: SN31241_11000, SN31241_810; acetolactate synthase II small subunit: SN31241_48180.
Step 2: 2-(alpha-Hydroxyethyl)thiamine diphosphate + Enzyme N6-(lipoyl)lysine <=> [Dihydrolipoyllysine-residue acetyltransferase] S-acetyldihydrolipoyllysine + Thiamin diphosphate (R03270, EC 1.2.4.1). Catalysed by pyruvate dehydrogenase E1 component: SN31241_11380.
Step 3: [Dihydrolipoyllysine-residue acetyltransferase] S-acetyldihydrolipoyllysine => Acetyl-CoA + Enzyme N6-(dihydrolipoyl)lysine. Acetyl-CoA + Enzyme N6-(dihydrolipoyl)lysine <=> CoA + [Dihydrolipoyllysine-residue acetyltransferase] S-acetyldihydrolipoyllysine (R02569, EC 2.3.1.12). Catalysed by pyruvate dehydrogenase E2 component (dihydrolipoyllysine-residue acetyltransferase): SN31241_11390.
* Alternative to steps 1-3: Pyruvate <=> Acetyl-CoA. Pyruvate + CoA + NAD+ <=> Acetyl-CoA + CO2 + NADH + H+ (R00209, EC 1.2.1.104). Catalysed by pyruvate dehydrogenase E1 component: SN31241_11380; dihydrolipoyl dehydrogenase: SN31241_11400; pyruvate dehydrogenase E2 component (dihydrolipoyllysine-residue acetyltransferase): SN31241_11390. Alternatively: 2 Reduced ferredoxin + Acetyl-CoA + CO2 + 2 H+ <=> 2 Oxidized ferredoxin + Pyruvate + CoA (R01196, EC 1.2.7.1). Catalysed by pyruvate-ferredoxin/flavodoxin oxidoreductase: SN31241_27280. Alternatively: Pyruvate + CoA + Oxidized flavodoxin <=> Acetyl-CoA + CO2 + Reduced flavodoxin (R10866, EC 1.2.8.1). Catalysed by pyruvate-ferredoxin/flavodoxin oxidoreductase: SN31241_27280.
Step 4: Enzyme N6-(dihydrolipoyl)lysine <=> Enzyme N6-(lipoyl)lysine. Reaction R07618 (SN31241_11400), as in step 6 of reaction sequence 6.

## Reaction sequence 60
Step 1: D-Glucose 1-phosphate <=> dTDP-glucose. dTTP + D-Glucose 1-phosphate <=> Diphosphate + dTDP-glucose (R02328, EC 2.7.7.24). Catalysed by glucose-1-phosphate thymidylyltransferase: SN31241_32010.
Step 2: dTDP-glucose <=> dTDP-4-oxo-6-deoxy-D-glucose. dTDP-glucose <=> dTDP-4-oxo-6-deoxy-D-glucose + H2O (R06513, EC 4.2.1.46). Catalysed by dTDP-glucose 4,6-dehydratase: SN31241_32030, SN31241_48000.
Step 3: dTDP-4-oxo-6-deoxy-D-glucose <=> dTDP-4-dehydro-beta-L-rhamnose (R06514, EC 5.1.3.13). Catalysed by dTDP-4-dehydrorhamnose 3,5-epimerase: SN31241_32000.
Step 4: dTDP-4-dehydro-beta-L-rhamnose <=> dTDP-L-rhamnose. dTDP-L-rhamnose + NADP+ <=> dTDP-4-dehydro-beta-L-rhamnose + NADPH + H+ (R02777, EC 1.1.1.133). Catalysed by dTDP-4-dehydrorhamnose reductase: SN31241_32020.

## Reaction sequence 61
Step 1: Octanoyl-[acp] <=> [Lipoyl-carrier protein E2]-N6-octanoyl-L-lysine. Octanoyl-[acp] + Lipoyl-carrier protein E2 <=> [Lipoyl-carrier protein E2]-N6-octanoyl-L-lysine + Acyl-carrier protein (R12427, EC 2.3.1.181). Catalysed by lipoyl(octanoyl) transferase: SN31241_16410.
Step 2: [Lipoyl-carrier protein E2]-N6-octanoyl-L-lysine <=> Enzyme N6-(dihydrolipoyl)lysine. [Lipoyl-carrier protein E2]-N6-octanoyl-L-lysine + [Fe-S] cluster scaffold protein carrying a [4Fe-4S]2+ cluster + 2 S-Adenosyl-L-methionine + 2 Reduced [2Fe-2S] ferredoxin + 8 H+ <=> Enzyme N6-(dihydrolipoyl)lysine + [Fe-S] cluster scaffold protein + 2 Hydrogen sulfide + 4 Fe2+ + 2 L-Methionine + 2 5'-Deoxyadenosine + 2 Oxidized [2Fe-2S] ferredoxin (R12423, EC 2.8.1.8). Catalysed by lipoyl synthase: SN31241_16390.
Step 3: From the substrate of step 1: Octanoyl-[acp] <=> [Glycine cleavage system H]-N6-octanoyl-L-lysine. Octanoyl-[acp] + Glycine cleavage system H <=> [Glycine cleavage system H]-N6-octanoyl-L-lysine + Acyl-carrier protein (R12428, EC 2.3.1.181). Catalysed by lipoyl(octanoyl) transferase: SN31241_16410.
Step 4: [Glycine cleavage system H]-N6-octanoyl-L-lysine <=> Dihydrolipoylprotein. [Glycine cleavage system H]-N6-octanoyl-L-lysine + [Fe-S] cluster scaffold protein carrying a [4Fe-4S]2+ cluster + 2 S-Adenosyl-L-methionine + 2 Reduced [2Fe-2S] ferredoxin + 8 H+ <=> Dihydrolipoylprotein + [Fe-S] cluster scaffold protein + 2 Hydrogen sulfide + 4 Fe2+ + 2 L-Methionine + 2 5'-Deoxyadenosine + 2 Oxidized [2Fe-2S] ferredoxin (R12424, EC 2.8.1.8). Catalysed by lipoyl synthase: SN31241_16390.

## Reaction sequence 62
Step 1: 5-(2-Hydroxyethyl)-4-methylthiazole <=> 4-Methyl-5-(2-phosphooxyethyl)thiazole. ATP + 5-(2-Hydroxyethyl)-4-methylthiazole <=> ADP + 4-Methyl-5-(2-phosphooxyethyl)thiazole (R04448, EC 2.7.1.50). Catalysed by hydroxyethylthiazole kinase: SN31241_32580.
Step 2: New starting compound: 4-Amino-5-hydroxymethyl-2-methylpyrimidine <=> 4-Amino-2-methyl-5-(phosphooxymethyl)pyrimidine. ATP + 4-Amino-5-hydroxymethyl-2-methylpyrimidine <=> ADP + 4-Amino-2-methyl-5-(phosphooxymethyl)pyrimidine (R03471, EC 2.7.1.49). Catalysed by hydroxymethylpyrimidine/phosphomethylpyrimidine kinase: SN31241_32570.
Step 3: 4-Amino-2-methyl-5-(phosphooxymethyl)pyrimidine <=> 4-Amino-5-hydroxymethyl-2-methylpyrimidine diphosphate. Reaction R04509 (SN31241_32570), as in step 7 of reaction sequence 19.
Step 4: 4-Amino-5-hydroxymethyl-2-methylpyrimidine diphosphate + 4-Methyl-5-(2-phosphooxyethyl)thiazole <=> Thiamin monophosphate. 4-Amino-5-hydroxymethyl-2-methylpyrimidine diphosphate + 4-Methyl-5-(2-phosphooxyethyl)thiazole <=> Diphosphate + Thiamin monophosphate (R03223, EC 2.5.1.3). Catalysed by thiamine-phosphate pyrophosphorylase: SN31241_45340.

## Reaction sequence 63
Step 1: D-Glucose 1-phosphate <=> dTDP-glucose. Reaction R02328 (SN31241_32010), as in step 1 of reaction sequence 60.
Step 2: dTDP-glucose <=> dTDP-4-oxo-6-deoxy-D-glucose. Reaction R06513 (SN31241_32030, SN31241_48000), as in step 2 of reaction sequence 60.
Step 3: dTDP-4-oxo-6-deoxy-D-glucose <=> dTDP-4-amino-4,6-dideoxy-D-galactose. dTDP-4-amino-4,6-dideoxy-D-galactose + 2-Oxoglutarate <=> dTDP-4-oxo-6-deoxy-D-glucose + L-Glutamate (R04438, EC 2.6.1.59). Catalysed by dTDP-4-amino-4,6-dideoxygalactose transaminase: SN31241_47970.
Step 4: dTDP-4-amino-4,6-dideoxy-D-galactose <=> dTDP-4-acetamido-4,6-dideoxy-alpha-D-galactose. Acetyl-CoA + dTDP-4-amino-4,6-dideoxy-D-galactose <=> CoA + dTDP-4-acetamido-4,6-dideoxy-alpha-D-galactose (R10142, EC 2.3.1.210). Catalysed by dTDP-4-amino-4,6-dideoxy-D-galactose acyltransferase: SN31241_47980.

## Reaction sequence 64
Step 1: 3-Phospho-D-glycerate <=> 3-Phosphonooxypyruvate. 3-Phospho-D-glycerate + NAD+ <=> 3-Phosphonooxypyruvate + NADH + H+ (R01513, EC 1.1.1.95). Catalysed by D-3-phosphoglycerate dehydrogenase / 2-oxoglutarate reductase: SN31241_41760.
Step 2: 3-Phosphonooxypyruvate <=> O-Phospho-L-serine. O-Phospho-L-serine + 2-Oxoglutarate <=> 3-Phosphonooxypyruvate + L-Glutamate (R04173, EC 2.6.1.52). Catalysed by phosphoserine aminotransferase: SN31241_19900.
Step 3: O-Phospho-L-serine <=> L-Serine. O-Phospho-L-serine + H2O <=> L-Serine + Orthophosphate (R00582, EC 3.1.3.3). Catalysed by phosphoserine phosphatase: SN31241_9550.

## Reaction sequence 65
Step 1: Chorismate <=> Prephenate (R01715, EC 5.4.99.5). Catalysed by chorismate mutase: SN31241_23380; chorismate mutase / prephenate dehydratase: SN31241_37780; chorismate mutase / prephenate dehydrogenase: SN31241_37800.
Step 2: Prephenate <=> Phenylpyruvate. Prephenate <=> Phenylpyruvate + H2O + CO2 (R01373, EC 4.2.1.51). Catalysed by chorismate mutase / prephenate dehydratase: SN31241_37780.
Step 3: Phenylpyruvate <=> L-Phenylalanine. L-Phenylalanine + 2-Oxoglutarate <=> Phenylpyruvate + L-Glutamate (R00694, EC 2.6.1.1, 2.6.1.57, 2.6.1.9). Catalysed by aspartate aminotransferase: SN31241_20110; histidinol-phosphate aminotransferase: SN31241_31760; aromatic-amino-acid transaminase: SN31241_5660.

## Reaction sequence 66
Step 1: Chorismate <=> Prephenate. Reaction R01715 (SN31241_23380, SN31241_37780, SN31241_37800), as in step 1 of reaction sequence 65.
Step 2: Prephenate <=> 3-(4-Hydroxyphenyl)pyruvate. Prephenate + NAD+ <=> 3-(4-Hydroxyphenyl)pyruvate + CO2 + NADH + H+ (R01728, EC 1.3.1.12). Catalysed by chorismate mutase / prephenate dehydrogenase: SN31241_37800.
Step 3: 3-(4-Hydroxyphenyl)pyruvate <=> L-Tyrosine. L-Tyrosine + 2-Oxoglutarate <=> 3-(4-Hydroxyphenyl)pyruvate + L-Glutamate (R00734, EC 2.6.1.1, 2.6.1.57, 2.6.1.9). Catalysed by aspartate aminotransferase: SN31241_20110; histidinol-phosphate aminotransferase: SN31241_31760; aromatic-amino-acid transaminase: SN31241_5660.

## Reaction sequence 67
Step 1: L-Glutamate <=> L-Glutamyl 5-phosphate. ATP + L-Glutamate <=> ADP + L-Glutamyl 5-phosphate (R00239, EC 2.7.2.11). Catalysed by glutamate 5-kinase: SN31241_13190.
Step 2: L-Glutamyl 5-phosphate <=> L-Glutamate 5-semialdehyde. L-Glutamate 5-semialdehyde + Orthophosphate + NADP+ <=> L-Glutamyl 5-phosphate + NADPH + H+ (R03313, EC 1.2.1.41). Catalysed by glutamate-5-semialdehyde dehydrogenase: SN31241_13200.
Step 3: L-Glutamate 5-semialdehyde <=> (S)-1-Pyrroline-5-carboxylate. L-Glutamate 5-semialdehyde <=> (S)-1-Pyrroline-5-carboxylate + H2O (R03314). Non-enzymatic.
Step 4: (S)-1-Pyrroline-5-carboxylate <=> L-Proline. L-Proline + NADP+ <=> (S)-1-Pyrroline-5-carboxylate + NADPH + H+ (R01251, EC 1.5.1.2). Catalysed by pyrroline-5-carboxylate reductase: SN31241_13830.

## Reaction sequence 68 (genes listed for only part of it)
Step 1: Pantothenate <=> D-4'-Phosphopantothenate. ATP + Pantothenate <=> ADP + D-4'-Phosphopantothenate (R03018, EC 2.7.1.33). Catalysed by type I pantothenate kinase: SN31241_45520.
Step 2: D-4'-Phosphopantothenate <=> (R)-4'-Phosphopantothenoyl-L-cysteine. Reaction R04230 or R04231. No gene is listed for this step.
Step 3: (R)-4'-Phosphopantothenoyl-L-cysteine <=> Pantetheine 4'-phosphate. Reaction R03269. No gene is listed for this step.
Step 4: Pantetheine 4'-phosphate <=> Dephospho-CoA. ATP + Pantetheine 4'-phosphate <=> Diphosphate + Dephospho-CoA (R03035, EC 2.7.7.3). Catalysed by pantetheine-phosphate adenylyltransferase: SN31241_1540.
Step 5: Dephospho-CoA <=> CoA. ATP + Dephospho-CoA <=> ADP + CoA (R00130, EC 2.7.1.24). Catalysed by dephospho-CoA kinase: SN31241_11260.

## Reaction sequence 69
Step 1: alpha-D-Glucose <=> alpha-D-Glucose 6-phosphate. Reaction R01786 (SN31241_35130), as in step 1 of reaction sequence 10.
Step 2: alpha-D-Glucose 6-phosphate <=> D-Glucose 1-phosphate. D-Glucose 1-phosphate <=> alpha-D-Glucose 6-phosphate (R00959, EC 5.4.2.2). Catalysed by phosphoglucomutase: SN31241_16980.
Step 3: D-Glucose 1-phosphate <=> UDP-glucose. UTP + D-Glucose 1-phosphate <=> Diphosphate + UDP-glucose (R00289, EC 2.7.7.9). Catalysed by UTP--glucose-1-phosphate uridylyltransferase: SN31241_28350, SN31241_32040.

## Reaction sequence 70
Step 1: Phosphatidate <=> CDP-diacylglycerol. CTP + Phosphatidate <=> Diphosphate + CDP-diacylglycerol (R01799, EC 2.7.7.41). Catalysed by phosphatidate cytidylyltransferase: SN31241_12160.
Step 2: CDP-diacylglycerol <=> Phosphatidylserine. CDP-diacylglycerol + L-Serine <=> CMP + Phosphatidylserine (R01800, EC 2.7.8.8). Catalysed by CDP-diacylglycerol---serine O-phosphatidyltransferase: SN31241_37680.
Step 3: Phosphatidylserine <=> Phosphatidylethanolamine. Phosphatidylserine <=> Phosphatidylethanolamine + CO2 (R02055, EC 4.1.1.65). Catalysed by phosphatidylserine decarboxylase: SN31241_7370.

## Reaction sequence 71
Step 1: Carbamoyl phosphate + L-Ornithine <=> L-Citrulline. Carbamoyl phosphate + L-Ornithine <=> Orthophosphate + L-Citrulline (R01398, EC 2.1.3.3). Catalysed by ornithine carbamoyltransferase: SN31241_8350, SN31241_8390.
Step 2: L-Citrulline + L-Aspartate <=> N-(L-Arginino)succinate. ATP + L-Citrulline + L-Aspartate <=> AMP + Diphosphate + N-(L-Arginino)succinate (R01954, EC 6.3.4.5). Catalysed by argininosuccinate synthase: SN31241_44130.
Step 3: N-(L-Arginino)succinate <=> L-Arginine + Fumarate. N-(L-Arginino)succinate <=> Fumarate + L-Arginine (R01086, EC 4.3.2.1). Catalysed by argininosuccinate lyase: SN31241_45630.

## Reaction sequence 72
Step 1: 6-Sulfo-beta-D-quinovose <=> 6-Deoxy-6-sulfo-D-fructose (R10765, EC 5.3.1.31). Catalysed by sulfoquinovose isomerase: SN31241_47170.
Step 2: 6-Deoxy-6-sulfo-D-fructose <=> 6-Deoxy-6-sulfo-D-fructose 1-phosphate. ATP + 6-Deoxy-6-sulfo-D-fructose <=> ADP + 6-Deoxy-6-sulfo-D-fructose 1-phosphate (R10970, EC 2.7.1.184). Catalysed by sulfofructose kinase: SN31241_47130.
Step 3: 6-Deoxy-6-sulfo-D-fructose 1-phosphate <=> (2S)-3-Sulfolactaldehyde. 6-Deoxy-6-sulfo-D-fructose 1-phosphate <=> Glycerone phosphate + (2S)-3-Sulfolactaldehyde (R10760, EC 4.1.2.57). Catalysed by sulfofructosephosphate aldolase: SN31241_47160.
Step 4: (2S)-3-Sulfolactaldehyde <=> (2S)-2,3-Dihydroxypropane-1-sulfonate. (2S)-2,3-Dihydroxypropane-1-sulfonate + NAD+ <=> (2S)-3-Sulfolactaldehyde + NADH + H+ (R10719, EC 1.1.1.373). Catalysed by 4-hydroxybutyrate dehydrogenase / sulfolactaldehyde 3-reductase: SN31241_47150.

## Reaction sequence 73
Step 1: D-Fructose 6-phosphate <=> D-Mannose 6-phosphate. D-Mannose 6-phosphate <=> D-Fructose 6-phosphate (R00772, EC 5.3.1.8). Catalysed by mannose-6-phosphate isomerase: SN31241_25350.
Step 2: D-Mannose 6-phosphate <=> D-Mannose 1-phosphate (R01818, EC 5.4.2.8). Catalysed by phosphomannomutase: SN31241_31860, SN31241_32100.
Step 3: D-Mannose 1-phosphate <=> GDP-mannose. GTP + D-Mannose 1-phosphate <=> Diphosphate + GDP-mannose (R00885, EC 2.7.7.13). Catalysed by mannose-1-phosphate guanylyltransferase: SN31241_31870, SN31241_32110.

## Reaction sequence 74
Step 1: L-Serine <=> O-Acetyl-L-serine. L-Serine + Acetyl-CoA <=> O-Acetyl-L-serine + CoA (R00586, EC 2.3.1.30). Catalysed by serine O-acetyltransferase: SN31241_1810.
Step 2: O-Acetyl-L-serine + Hydrogen sulfide <=> L-Cysteine. O-Acetyl-L-serine + Hydrogen sulfide <=> L-Cysteine + Acetate (R00897, EC 2.5.1.47). Catalysed by cysteine synthase: SN31241_14610, SN31241_35350.

## Reaction sequence 75 (genes listed for only part of it)
Step 1: Dimethylallyl diphosphate + Isopentenyl diphosphate <=> Geranyl diphosphate. Dimethylallyl diphosphate + Isopentenyl diphosphate <=> Diphosphate + Geranyl diphosphate (R01658, EC 2.5.1.1). Catalysed by farnesyl diphosphate synthase: SN31241_14240.
Step 2: Geranyl diphosphate + Isopentenyl diphosphate <=> trans,trans-Farnesyl diphosphate. Geranyl diphosphate + Isopentenyl diphosphate <=> Diphosphate + trans,trans-Farnesyl diphosphate (R02003, EC 2.5.1.10). Catalysed by farnesyl diphosphate synthase: SN31241_14240.
Step 3: trans,trans-Farnesyl diphosphate + Isopentenyl diphosphate <=> Geranylgeranyl diphosphate. Reaction R02061. No gene is listed for this step.

## Reaction sequence 76
Step 1: L-Glutamate <=> gamma-L-Glutamyl-L-cysteine. ATP + L-Glutamate + L-Cysteine <=> ADP + Orthophosphate + gamma-L-Glutamyl-L-cysteine (R00894, EC 6.3.2.2). Catalysed by glutamate---cysteine ligase: SN31241_39120; glutamate---cysteine ligase / carboxylate-amine ligase: SN31241_15870.
Step 2: gamma-L-Glutamyl-L-cysteine <=> Glutathione. ATP + gamma-L-Glutamyl-L-cysteine + Glycine <=> ADP + Orthophosphate + Glutathione (R00497, EC 6.3.2.3). Catalysed by glutathione synthase: SN31241_42180.

## Reaction sequence 77
Step 1: Acetyl-CoA <=> Acetyl phosphate. Acetyl-CoA + Orthophosphate <=> CoA + Acetyl phosphate (R00230, EC 2.3.1.8). Catalysed by phosphotransacetylase: SN31241_35710; phosphate acetyltransferase: SN31241_34440.
Step 2: Acetyl phosphate <=> Acetate. ATP + Acetate <=> ADP + Acetyl phosphate (R00315, EC 2.7.2.1). Catalysed by acetate kinase: SN31241_34430.

## Reaction sequence 78
Step 1: Starch <=> D-Glucose 1-phosphate. Starch + Orthophosphate <=> Amylose + D-Glucose 1-phosphate (R02111, EC 2.4.1.1). Catalysed by glycogen phosphorylase: SN31241_3590, SN31241_3720; 4-alpha-glucanotransferase: SN31241_3730; glycogen debranching enzyme: SN31241_3560.
Step 2: D-Glucose 1-phosphate <=> D-Glucose 6-phosphate (R08639, EC 5.4.2.2). Catalysed by phosphoglucomutase: SN31241_16980.

## Reaction sequence 79
Step 1: L-Proline <=> (S)-1-Pyrroline-5-carboxylate. L-Proline + Quinone <=> (S)-1-Pyrroline-5-carboxylate + Hydroquinone (R01253, EC 1.5.5.2). Catalysed by RHH-type transcriptional regulator, proline utilization regulon repressor / proline dehydrogenase / delta 1-pyrroline-5-carboxylate dehydrogenase: SN31241_21900.
Step 2: (S)-1-Pyrroline-5-carboxylate <=> L-Glutamate 5-semialdehyde. L-Glutamate 5-semialdehyde <=> (S)-1-Pyrroline-5-carboxylate + H2O (R03314). Non-enzymatic.
Step 3: L-Glutamate 5-semialdehyde <=> L-Glutamate. L-Glutamate 5-semialdehyde + NADP+ + H2O <=> L-Glutamate + NADPH + H+ (R13148, EC 1.2.1.88). Catalysed by RHH-type transcriptional regulator, proline utilization regulon repressor / proline dehydrogenase / delta 1-pyrroline-5-carboxylate dehydrogenase: SN31241_21900.

## Reaction sequence 80
Step 1: GDP-mannose <=> GDP-4-dehydro-6-deoxy-D-mannose. GDP-mannose <=> GDP-4-dehydro-6-deoxy-D-mannose + H2O (R00888, EC 4.2.1.47). Catalysed by GDPmannose 4,6-dehydratase: SN31241_32150.
Step 2: GDP-4-dehydro-6-deoxy-D-mannose <=> GDP-L-fucose. GDP-L-fucose + NADP+ <=> GDP-4-dehydro-6-deoxy-D-mannose + NADPH + H+ (R05692, EC 1.1.1.271). Catalysed by GDP-L-fucose synthase: SN31241_32140.

## Reaction sequence 81
Step 1: UDP-N-acetyl-alpha-D-glucosamine <=> UDP-N-acetyl-D-mannosamine (R00420, EC 5.1.3.14). Catalysed by UDP-N-acetylglucosamine 2-epimerase (non-hydrolysing): SN31241_48020.
Step 2: UDP-N-acetyl-D-mannosamine <=> UDP-N-acetyl-D-mannosaminouronate. UDP-N-acetyl-D-mannosamine + 2 NAD+ + H2O <=> UDP-N-acetyl-D-mannosaminouronate + 2 NADH + 2 H+ (R03317, EC 1.1.1.336). Catalysed by UDP-N-acetyl-D-mannosaminuronic acid dehydrogenase: SN31241_48010.

## Reaction sequence 82
Step 1: Uroporphyrinogen III <=> Precorrin 2. Reaction R03194 (SN31241_4100, SN31241_47890), as in step 6 of reaction sequence 23.
Step 2: Precorrin 2 <=> Sirohydrochlorin. Reaction R03947 (SN31241_4100), as in step 7 of reaction sequence 23.
Step 3: Sirohydrochlorin <=> Cobalt-sirohydrochlorin. Sirohydrochlorin + Cobalt ion <=> Cobalt-sirohydrochlorin + 2 H+ (R05807, EC 4.99.1.3). Catalysed by sirohydrochlorin cobaltochelatase: SN31241_31260.
Step 4: Cobalt-sirohydrochlorin <=> Cobalt-factor III. Cobalt-sirohydrochlorin + S-Adenosyl-L-methionine <=> Cobalt-factor III + S-Adenosyl-L-homocysteine (R05808, EC 2.1.1.151). Catalysed by precorrin-2/cobalt-factor-2 C20-methyltransferase: SN31241_31250.
Step 5: Cobalt-factor III <=> Cobalt-precorrin 4. S-Adenosyl-L-methionine + Cobalt-factor III + Reduced acceptor <=> S-Adenosyl-L-homocysteine + Cobalt-precorrin 4 + Acceptor (R11580, EC 2.1.1.272). Catalysed by precorrin-3B C17-methyltransferase / cobalt-factor III methyltransferase: SN31241_31280.
Step 6: Cobalt-precorrin 4 <=> Cobalt-precorrin 5A. Cobalt-precorrin 4 + S-Adenosyl-L-methionine <=> Cobalt-precorrin 5A + S-Adenosyl-L-homocysteine (R05810, EC 2.1.1.271). Catalysed by precorrin-4/cobalt-precorrin-4 C11-methyltransferase: SN31241_31300.
Step 7: Cobalt-precorrin 5A <=> Cobalt-precorrin 5B. Cobalt-precorrin 5A + H2O <=> Cobalt-precorrin 5B + Acetaldehyde (R07772, EC 3.7.1.12). Catalysed by cobalt-precorrin 5A hydrolase: SN31241_31290.
Step 8: Cobalt-precorrin 5B <=> Cobalt-precorrin 6. Cobalt-precorrin 5B + S-Adenosyl-L-methionine <=> Cobalt-precorrin 6 + S-Adenosyl-L-homocysteine (R07773, EC 2.1.1.195). Catalysed by cobalt-precorrin-5B (C1)-methyltransferase: SN31241_31330.
Step 9: Cobalt-precorrin 6 <=> Cobalt-dihydro-precorrin 6. Cobalt-precorrin 6 + NADH + H+ <=> Cobalt-dihydro-precorrin 6 + NAD+ (R05812, EC 1.3.1.106). Catalysed by precorrin-6A/cobalt-precorrin-6A reductase: SN31241_31270.
Step 10: Cobalt-dihydro-precorrin 6 <=> Cobalt-precorrin 7. Cobalt-dihydro-precorrin 6 + S-Adenosyl-L-methionine <=> Cobalt-precorrin 7 + S-Adenosyl-L-homocysteine + CO2 (R07774, EC 2.1.1.196). Catalysed by cobalt-precorrin-6B (C15)-methyltransferase: SN31241_31310.
Step 11: Cobalt-precorrin 7 <=> Cobalt-precorrin 8. Cobalt-precorrin 7 + S-Adenosyl-L-methionine <=> Cobalt-precorrin 8 + S-Adenosyl-L-homocysteine (R07775, EC 2.1.1.289). Catalysed by cobalt-precorrin-7 (C5)-methyltransferase: SN31241_31320.
Step 12: Cobalt-precorrin 8 <=> Cobyrinate (R05814, EC 5.4.99.60). Catalysed by precorrin-8X/cobalt-precorrin-8 methylmutase: SN31241_31340.
Step 13: Cobyrinate <=> Cob(II)yrinate a,c diamide. Cobyrinate + 2 L-Glutamine + 2 ATP + 2 H2O <=> Cob(II)yrinate a,c diamide + 2 L-Glutamate + 2 ADP + 2 Orthophosphate (R05815, EC 6.3.5.11). Catalysed by cobyrinic acid a,c-diamide synthase: SN31241_31360.

## Reaction sequence 83 (genes listed for only part of it)
Step 1: CO2 + D-Ribulose 1,5-bisphosphate <=> 3-Phospho-D-glycerate. Reaction R00024. No gene is listed for this step.
Step 2: 3-Phospho-D-glycerate <=> 3-Phospho-D-glyceroyl phosphate. Reaction R01512 (SN31241_41850), as in step 7 of reaction sequence 10.
Step 3: 3-Phospho-D-glyceroyl phosphate <=> D-Glyceraldehyde 3-phosphate. Reaction R01061 (SN31241_23630), as in step 6 of reaction sequence 10.
Step 4: D-Glyceraldehyde 3-phosphate <=> Glycerone phosphate. Reaction R01015 (SN31241_46070), as in step 5 of reaction sequence 10.
Step 5: D-Glyceraldehyde 3-phosphate + Glycerone phosphate <=> D-Fructose 1,6-bisphosphate. Reaction R01068 (SN31241_41840, SN31241_32520), as in step 4 of reaction sequence 10.
Step 6: D-Fructose 1,6-bisphosphate <=> D-Fructose 6-phosphate. Reaction R00762 (SN31241_41940, SN31241_46030, SN31241_8040), as in step 8 of reaction sequence 22.
Step 7: D-Fructose 6-phosphate + D-Glyceraldehyde 3-phosphate <=> D-Erythrose 4-phosphate + D-Xylulose 5-phosphate. Reaction R01067 (SN31241_34460, SN31241_34470, SN31241_35790, SN31241_41980), as in step 8 of reaction sequence 5.
Step 8: D-Erythrose 4-phosphate + Glycerone phosphate <=> Sedoheptulose 1,7-bisphosphate. Sedoheptulose 1,7-bisphosphate <=> Glycerone phosphate + D-Erythrose 4-phosphate (R01829, EC 4.1.2.13). Catalysed by fructose-bisphosphate aldolase, class II: SN31241_41840; fructose-bisphosphate aldolase, class I: SN31241_32520.
Step 9: From the product of step 7: D-Erythrose 4-phosphate + D-Fructose 6-phosphate <=> Sedoheptulose 7-phosphate + D-Glyceraldehyde 3-phosphate. Reaction R08575 (SN31241_35780, SN31241_9820), as in step 7 of reaction sequence 5.
Step 10: From the product of step 8: Sedoheptulose 1,7-bisphosphate <=> Sedoheptulose 7-phosphate. Reaction R01845. No gene is listed for this step.
Step 11: Sedoheptulose 7-phosphate + D-Glyceraldehyde 3-phosphate <=> D-Ribose 5-phosphate + D-Xylulose 5-phosphate. Reaction R01641 (SN31241_34460, SN31241_34470, SN31241_35790, SN31241_41980), as in step 6 of reaction sequence 5.
Step 12: D-Ribose 5-phosphate <=> D-Ribulose 5-phosphate. Reaction R01056 (SN31241_41770), as in step 5 of reaction sequence 5.
Step 13: From the product of step 11: D-Xylulose 5-phosphate <=> D-Ribulose 5-phosphate. Reaction R01529 (SN31241_4040, SN31241_46080), as in step 4 of reaction sequence 5.
Step 14: D-Ribulose 5-phosphate <=> D-Ribulose 1,5-bisphosphate. ATP + D-Ribulose 5-phosphate <=> ADP + D-Ribulose 1,5-bisphosphate (R01523, EC 2.7.1.19). Catalysed by phosphoribulokinase: SN31241_4240.

## Reaction sequence 84
Step 1: Acetyl-CoA <=> Pyruvate. Reaction R01196 (SN31241_27280), as in the alternative to steps 1-3 of reaction sequence 59. Alternatively: Reaction R10866 (SN31241_27280), as in the alternative to steps 1-3 of reaction sequence 59.
Step 2: Pyruvate <=> Phosphoenolpyruvate. ATP + Pyruvate + H2O <=> AMP + Phosphoenolpyruvate + Orthophosphate (R00199, EC 2.7.9.2). Catalysed by pyruvate, water dikinase: SN31241_24220.

Name of this pathway: Metabolic pathways - Salmonella enterica subsp. enterica serovar Newport USMARC-S3124.1
KEGG pathway senn01100
